# Sulfoquinovose metabolism - Azospirillum sp. TSH58
KEGG pathway azt00566
Organism: Azospirillum sp. TSH58 (Prokaryotes > Bacteria > Alphaproteobacteria > Azospirillum)
Genes are placed on KEGG's reference pathway by orthology. The organism may not use every step.
Only part of this genome's gene assignments is listed here.

Reactions:
  (2R)-3-Sulfolactate <=> 3-Sulfopyruvate. (2R)-3-Sulfolactate + NAD+ <=> 3-Sulfopyruvate + NADH + H+ (R07136, EC 1.1.1.37). Catalysed by malate dehydrogenase: mdh (TSH58p_09425).
